Alanine, aspartate and glutamate metabolism in an organism or community that the file does not name
Subsystem of S35_minglc_871_04-11-2021 (andreas-wagner-uzh/community-assembly-2022), a genome-scale metabolic model of an organism or community that the file does not name. It holds 4 reactions.
The model file names no subsystems; reactions are grouped by the subsystem or pathway that their identifiers have in BiGG, VMH, KEGG or MetaCyc, so a group may be only a fragment of its pathway.

1. L-Asparagine amidohydrolase
   H2O + L-Asparagine -> NH3 + L-Aspartate  (cytosol)

2. L-Aspartate ammonia-lyase
   L-Aspartate -> NH3 + fum  (cytosol)

3. L-Aspartate:ammonia ligase (AMP-forming)
   ATP + NH3 + L-Aspartate -> PPi + AMP + L-Asparagine  (cytosol)

4. L-Aspartic acid:oxygen oxidoreductase (deaminating)
   H2O + O2 + L-Aspartate -> NH3 + H2O2 + Oxaloacetate  (cytosol)